Ubiquinone and other terpenoid-quinone biosynthesis in Azobacteroides pseudotrichonymphae genomovar. CFP2
Subsystem of Path2Models BMID000000141233, a genome-scale metabolic model of Azobacteroides pseudotrichonymphae genomovar. CFP2. It holds 3 reactions and 4 genes.
The model assigns no subsystems; reactions are grouped by the KEGG pathway of their KEGG reaction, so a group may be only a fragment of its pathway. Arrows are two-way because the pipeline did not curate directions.

reaction | equation | compartment | EC | gene rule | PMID
all-trans-polyprenyl diphosphate:1,4-dihydroxy-2-naphthoate polyprenyltransferase | 1,4-dihydroxy-2-naphthoate + all-trans-Octaprenyl diphosphate <-> diphosphate(3-) + CO(2) + 2-Demethylmenaquinone | intracellular | 2.5.1.74 | CFPG_535 | -
R06858 | 1,4-dihydroxy-2-naphthoate + Phytyl diphosphate <-> diphosphate(3-) + CO(2) + demethylphylloquinone | intracellular | 2.5.1.- | CFPG_535 | -
L-tyrosine:2-oxoglutarate aminotransferase | 2-oxoglutarate + L-tyrosine zwitterion <-> 3-(4-hydroxyphenyl)pyruvate + L-glutamate | intracellular | 2.6.1.1, 2.6.1.5, 2.6.1.57, 2.6.1.9 | CFPG_356 or CFPG_438 or CFPG_032 | -

Genes: CFPG_535, CFPG_356, CFPG_438, CFPG_032